One subsystem of YL44 (AGStecher/OMM12-Resource), a genome-scale metabolic model of Akkermansia muciniphila: 3 reactions and 3 genes.

reaction | equation | compartment | EC | gene rule | PMID
O-acetyl-L-homoserine:methanethiol 3-amino-3-carboxypropyltransferase | MTTL + O-Acetyl-L-homoserine -> H+ + L-Methionine + Acetate | cytosol | 2.5.1.49 | QQR34081_1 or QQR34384_1 | -
O-acetyl-L-homoserine:hydrogen sulfide S-(3-amino-3-carboxypropyl)transferase | O-Acetyl-L-homoserine + H2S -> Acetate + Homocysteine | cytosol | 2.5.1.49 | QQR34081_1 or QQR34384_1 | -
O3-acetyl-L-serine:thiosulfate 2-amino-2-carboxyethyltransferase (reducing, L-cysteine-forming) | O-Acetyl-L-serine + H2S2O3 + trdrd -> H+ + Acetate + L-Cysteine + Sulfite + trdox | cytosol | 2.5.1.49 | QQR34081_1 or QQR34082_1 or QQR34384_1 | -

Subsystem: S-methyl-5-thio-alpha-D-ribose 1-phosphate degradation III